# Sulfur cycle - Psychroserpens ponticola
KEGG pathway ppon01320
Organism: Psychroserpens ponticola (Prokaryotes > Bacteria > Bacteroidota > Psychroserpens)
The steps and any description are KEGG's general ones. This genome's genes are matched to them by orthology.
Class: Pathway map

[Assimilatory sulfate reduction, sulfate => H2S (module M00176, partly present)]
1. Sulfate => Adenylyl sulfate. ATP + Sulfate <=> Diphosphate + Adenylyl sulfate (R00529, EC 2.7.7.4). Catalysed by sulfate adenylyltransferase subunit 1: MUN68_016475; sulfate adenylyltransferase subunit 2: MUN68_016480.
2. Adenylyl sulfate => 3'-Phosphoadenylyl sulfate. ATP + Adenylyl sulfate <=> ADP + 3'-Phosphoadenylyl sulfate (R00509, EC 2.7.1.25). Catalysed by adenylylsulfate kinase: cysC (MUN68_016490).
3. 3'-Phosphoadenylyl sulfate => Sulfite. Thioredoxin + 3'-Phosphoadenylyl sulfate <=> Thioredoxin disulfide + Sulfite + Adenosine 3',5'-bisphosphate (R02021, EC 1.8.4.8). Catalysed by phosphoadenosine phosphosulfate reductase: MUN68_004390.
4. Sulfite => Hydrogen sulfide. Hydrogen sulfide + 3 NADP+ + 3 H2O <=> Sulfite + 3 NADPH + 3 H+ (R00858, EC 1.8.1.2). Catalysed by sulfite reductase (NADPH) flavoprotein alpha-component: MUN68_004035.
